# Quorum sensing - Enterobacter sp. N18-03635
KEGG pathway enb02024
Organism: Enterobacter sp. N18-03635 (Prokaryotes > Bacteria > Enterobacteria > Enterobacter)
Projected from a reference pathway through KEGG orthologs, so not all of it need apply to this organism.
Class: Cellular Processes > Cellular community - prokaryotes

Interactions and regulation (reference wiring, genes placed by orthology)
* qseC activates qseB, kdpE and glrR by phosphorylation.
* qseB induces expression of flhD and flhC.
* qseE activates glrR by phosphorylation.
* ELK40_17910 [luxS] is linked to R-THMF (relation type not given).
* R-THMF is linked to lsrR (relation type not given).
* lsrR represses expression of lsrA, lsrB, lsrC, ELK40_19670 [lsrD], ELK40_19660 [lsrF], lsrG, ELK40_19690 [lsrK] and lsrR.
* ELK40_11435 [expI] is linked to ELK40_11440 [expR] via N-(3-Oxohexanoyl)-L-homoserine lactone/N-(3-Oxooctanoyl)homoserine lactone.
* ELK40_11440 [expR] induces expression of ELK40_11435 [expI] and ELK40_11440 [expR].
* ELK40_11440 [expR] represses expression of ELK40_11440 [expR] and rcsA.
* ELK40_12905 [rpfF] is linked to ELK40_12900 [gmr] via cis-2-Dodecenoic acid.
* ELK40_12900 [gmr] acts indirectly on ELK40_17720 [bapA]/ELK40_10980 [bapA].
* ELK40_20845 [crp] induces expression of ELK40_02250 [zur].

Genes
* ELK40_17910: S-ribosylhomocysteine lyase [K07173; EC 4.4.1.21]
* ELK40_02805: RNA chaperone Hfq [K03666]
* ELK40_13015: anthranilate synthase component 1 [K01657; EC 4.1.3.27]
* ELK40_07060: 3-deoxy-7-phosphoheptulonate synthase AroG [K01626; EC 2.5.1.54]
* ELK40_09605: 3-deoxy-7-phosphoheptulonate synthase AroH [K01626; EC 2.5.1.54]
* ELK40_17255: 3-deoxy-7-phosphoheptulonate synthase AroF [K01626; EC 2.5.1.54]
* qseC (ELK40_19340): two-component system sensor histidine kinase QseC [K07645; EC 2.7.13.3]
* qseB (ELK40_19335): two-component system response regulator QseB [K07666]
* qseE (ELK40_17020): two component system sensor histidine kinase QseE/GlrK [K07711; EC 2.7.13.3]
* glrR (ELK40_17010): two-component system response regulator GlrR [K07715]
* flhD (ELK40_14180): flagellar transcriptional regulator FlhD [K02403]
* flhC (ELK40_14175): flagellar transcriptional regulator FlhC [K02402]
* kdpE (ELK40_06850): two-component system response regulator KdpE [K07667]
* sdiA (ELK40_14330): transcriptional regulator SdiA [K07782]
* lsrB (ELK40_19665): autoinducer 2 ABC transporter substrate-binding protein LsrB [K10555]
* lsrC (ELK40_19675): autoinducer 2 ABC transporter permease LsrC [K10556]
* ELK40_19670: autoinducer 2 import system permease LsrD [K10557]
* lsrA (ELK40_19680): autoinducer 2 ABC transporter ATP-binding protein LsrA [K10558]
* ELK40_19690: autoinducer-2 kinase [K11216; EC 2.7.1.189]
* lsrR (ELK40_19685): transcriptional regulator LsrR [K11531]
* ELK40_19660: 3-hydroxy-5-phosphonooxypentane-2,4-dione thiolase [K08321; EC 2.3.1.245]
* lsrG (ELK40_19655): (4S)-4-hydroxy-5-phosphonooxypentane-2,3-dione isomerase [K11530; EC 5.3.1.32]
* ELK40_12170: extracellular solute-binding protein [K02055]
* ELK40_12155: ABC transporter permease [K02053]
* ELK40_12160: ABC transporter permease [K02054]
* ELK40_12165: ABC transporter ATP-binding protein [K02052]
* ELK40_11930: branched-chain amino acid ABC transporter substrate-binding protein [K01999]
* ELK40_14260: branched-chain amino acid ABC transporter substrate-binding protein [K01999]
* ELK40_02120: branched-chain amino acid ABC transporter substrate-binding protein [K01999]
* ELK40_02135: high-affinity branched-chain amino acid ABC transporter substrate-binding protein LivK [K01999]
* ELK40_11910: branched-chain amino acid ABC transporter permease [K01997]
* ELK40_14265: branched-chain amino acid ABC transporter permease LivH [K01997]
* livH (ELK40_02140): high-affinity branched-chain amino acid ABC transporter permease LivH [K01997]
* ELK40_11915: ABC transporter ATP-binding protein [K01998]
* livM (ELK40_14270): high-affinity branched-chain amino acid ABC transporter permease LivM [K01998]
* livM (ELK40_02145): high-affinity branched-chain amino acid ABC transporter permease LivM [K01998]
* ELK40_11920: ABC transporter ATP-binding protein [K01995]
* ELK40_14275: ATP-binding cassette domain-containing protein [K01995]
* ELK40_02150: ABC transporter ATP-binding protein [K01995]
* ELK40_11925: ABC transporter ATP-binding protein [K01996]
* ELK40_14280: ABC transporter ATP-binding protein [K01996]
* livF (ELK40_02155): high-affinity branched-chain amino acid ABC transporter ATP-binding protein LivF [K01996]
* ELK40_11435: GNAT family N-acetyltransferase [K22956; EC 2.3.1.184]
* ELK40_11440: LuxR family transcriptional regulator [K19734]
* rcsA (ELK40_14470): transcriptional regulator RcsA [K07781]
* ELK40_12905: enoyl-CoA hydratase [K13816]
* ELK40_12900: cyclic di-GMP phosphodiesterase [K14051; EC 3.1.4.52]
* ELK40_17720: BapA prefix-like domain-containing protein [K20276]
* ELK40_10980: Ig-like domain-containing protein [K20276]
* fadD (ELK40_13705): long-chain-fatty-acid--CoA ligase FadD [K01897; EC 6.2.1.3]
* ELK40_20845: cAMP-activated global transcriptional regulator CRP [K10914]
* ELK40_02250: zinc uptake transcriptional repressor Zur [K09823]
* ribA (ELK40_12950): GTP cyclohydrolase II [K01497; EC 3.5.4.25]
* ribD (ELK40_05440): bifunctional diaminohydroxyphosphoribosylaminopyrimidine deaminase/5-amino-6-(5-phosphoribosylamino)uracil reductase RibD [K11752; EC 3.5.4.26, 1.1.1.193]
* ELK40_10875: DMT family transporter [K09936]
* ELK40_10880: DMT family transporter [K09936]
* ELK40_12110: DMT family transporter [K09936]
* ELK40_10930: efflux transporter outer membrane subunit [K18139]
* ELK40_08320: oligopeptide ABC transporter substrate-binding protein OppA [K15580]
* ELK40_12610: peptide ABC transporter substrate-binding protein [K15580]
* oppA (ELK40_13135): oligopeptide ABC transporter substrate-binding protein OppA [K15580]
* oppB (ELK40_13130): oligopeptide ABC transporter permease OppB [K15581]
* oppC (ELK40_13125): oligopeptide ABC transporter permease OppC [K15582]
* ELK40_13120: ABC transporter ATP-binding protein [K15583]
* ELK40_13115: ABC transporter ATP-binding protein [K10823]
* ELK40_11755: ABC transporter substrate-binding protein [K02035]
* ELK40_11835: TIGR04028 family ABC transporter substrate-binding protein [K02035]
* ELK40_19220: ABC transporter substrate-binding protein [K02035]
* ELK40_04920: ABC transporter substrate-binding protein [K02035]
* ELK40_06295: ABC transporter substrate-binding protein [K02035]
* ELK40_11760: ABC transporter permease [K02033]
* ELK40_11840: ABC transporter permease [K02033]
* ELK40_19215: ABC transporter permease [K02033]
* ELK40_04925: ABC transporter permease [K02033]
* ELK40_06290: ABC transporter permease [K02033]
* ELK40_11765: D,D-dipeptide ABC transporter permease [K02034]
* ELK40_11845: ABC transporter permease [K02034]
* ELK40_19210: ABC transporter permease [K02034]
* ELK40_04930: ABC transporter permease [K02034]
* ELK40_06285: ABC transporter permease [K02034]
* ELK40_11770: ABC transporter ATP-binding protein [K02031]
* ELK40_11850: ABC transporter ATP-binding protein [K02031]
* ELK40_19205: ABC transporter ATP-binding protein [K02031]
* ELK40_04910: ABC transporter ATP-binding protein [K02031]
* ELK40_06280: ABC transporter ATP-binding protein [K02031]
* ELK40_11775: ATP-binding cassette domain-containing protein [K02032]
* ELK40_19200: ABC transporter ATP-binding protein [K02032]
* ELK40_04915: ATP-binding cassette domain-containing protein [K02032]
* ELK40_06275: ABC transporter ATP-binding protein [K02032]
* yidC (ELK40_22635): membrane protein insertase YidC [K03217]
* secE (ELK40_01765): preprotein translocase subunit SecE [K03073]
* secG (ELK40_20000): preprotein translocase subunit SecG [K03075]
* secY (ELK40_20625): preprotein translocase subunit SecY [K03076]
* yajC (ELK40_05400): preprotein translocase subunit YajC [K03210]
* secA (ELK40_04345): preprotein translocase subunit SecA [K03070; EC 7.4.2.8]
* ftsY (ELK40_02095): signal recognition particle-docking protein FtsY [K03110]
* secB (ELK40_01415): protein-export chaperone SecB [K03071]
* ELK40_17310: signal recognition particle protein [K03106; EC 3.6.5.4]
